Alanine, aspartate and glutamate metabolism in Haemophilus influenzae PittEE
Subsystem of 374930.9 (emmamglass/PATHGENN), a genome-scale metabolic model of Haemophilus influenzae PittEE. It holds 13 reactions and 13 genes.
The model file names no subsystems; reactions are grouped by the subsystem or pathway that their identifiers have in BiGG, VMH, KEGG or MetaCyc, so a group may be only a fragment of its pathway.
Gene identifiers with a prefix, such as hgn:E6W36_08880, appear to be sequence matches in KEGG and can belong to other species.

reaction | equation | compartment | EC | gene rule | PMID
rxn24177_c: 2-Oxosuccinamate amidohydrolase | 2-Oxosuccinamate + H2O <=> NH3 + Oxaloacetate | cytosol | 3.5.1.-, 3.5.1.3 | hgn:E6W36_08880 | -
rxn30355_c: 2-oxoglutarate-glutamate aminotransferase | 2-Oxoglutarate + L-Aspartate <=> L-Glutamate + Oxaloacetate | cytosol | 2.6.1.1 | hit:NTHI1423 | -
rxn32371_c: Glucosamine--Fructose-6-Phosphate Aminotransferase (Isomerizing) | L-Glutamine + D-fructose-6-phosphate <=> L-Glutamate + D-Glucosamine phosphate | cytosol | 2.6.1.16 | lgs:LEGAS_1188 or hip:CGSHiEE_00845 | -
rxn19836_c: Glutamate-Ammonia Ligase | ATP + NH3 + L-Glutamate => ADP + Phosphate + L-Glutamine + H+ | cytosol | 6.3.1.2 | hit:NTHI1036 | -
rxn30680_c: GLUN | H2O + L-Glutamine => NH3 + L-Glutamate | cytosol | 3.5.1.2, 3.5.1.38, 6.3.5.4 | haxi:HAALTHF_04080n | -
rxn27887_c: Glutamate Dehydrogenase 2 | H2O + NADP + L-Glutamate <=> NADPH + NH3 + 2-Oxoglutarate + H+ | cytosol | 1.4.1.3, 1.4.1.4 | hip:CGSHiEE_02310 | -
rxn31885_c: 2-Oxoglutaramate amidohydrolase | 2-Oxoglutaramate + H2O <=> NH3 + 2-Oxoglutarate | cytosol | 3.5.1.-, 3.5.1.111, 3.5.1.3 | hgn:E6W36_08880 | -
rxn38029_c: ALT | 2-Oxoglutarate + L-Alanine <=> Pyruvate + L-Glutamate | cytosol | 2.6.1.2 | hip:CGSHiEE_01630 | -
rxn00340_c: L-Aspartate:ammonia ligase (AMP-forming) | L-Aspartate + ATP + NH3 => L-Asparagine + PPi + AMP + 2 H+ | cytosol | 6.3.1.1, 6.3.5.4 | hip:CGSHiEE_00160 | -
rxn30618_c: ASNN | H2O + L-Asparagine => NH3 + L-Aspartate | cytosol | 3.5.1.1, 3.5.1.38 | hip:CGSHiEE_08380 | -
rxn27717_c: ARGSS | Citrulline + ATP + L-Aspartate => L-Argininosuccinate + PPi + AMP + 2 H+ | cytosol | 6.3.4.5 | hit:NTHI2034 | -
rxn27716_c: 2-(Nomega-L-arginino)succinate arginine-lyase (fumarate-forming) | L-Argininosuccinate <=> L-Arginine + Fumarate | cytosol | 4.3.2.1 | hip:CGSHiEE_08005 | -
rxn00347_c: L-Aspartate ammonia-lyase | L-Aspartate <=> NH3 + Fumarate | cytosol | 3.5.1.38, 4.3.1.1 | hip:CGSHiEE_00320 | -